One subsystem of output_orthofinder_from_ec042 (PaulineGHG/aucomana), a genome-scale metabolic model of an organism or community that the file does not name: 10 reactions and 15 genes.

- (S)-malate ⇌ H2O + fumarate in the cytosol. fumarate hydratase class I, anaerobic, encoded by (UTI89_C1799) or (UTI89_C1800) or (UTI89_C4715).
- an electron-transfer quinone + succinate ⇌ an electron-transfer quinol + fumarate in the cytosol. fumarate reductase, encoded by (UTI89_C4753) or (UTI89_C4754).
- (S)-malate + NAD+ ⇌ oxaloacetate + NADH + H+ in the cytosol. NAD-dependent malic enzyme, encoded by (UTI89_C3667) or (UTI89_C1697).
- acetyl-CoA + H2O + oxaloacetate → citrate + CoA + H+ in the cytosol. citrate synthase, encoded by UTI89_C0715.
- citrate ⇌ cis-aconitate + H2O in the cytosol. aconitate hydratase 1 (citrate hydro-lyase 1), encoded by (UTI89_C0769) or (UTI89_C1547) or (UTI89_C0131).
- cis-aconitate + H2O ⇌ D-threo-isocitrate in the cytosol. cis-aconitate hydratase, encoded by (UTI89_C0769) or (UTI89_C1547) or (UTI89_C0131).
- D-threo-isocitrate + NADP+ ⇌ 2-oxoglutarate + CO2 + NADPH in the cytosol. isocitrate dehydrogenase [NADP], encoded by UTI89_C1266.
- (2S, 3S)-3-methylaspartate ⇌ L-glutamate in the cytosol. methylaspartate mutase E chain, encoded by UTI89_C4577.
- (R)-methylmalonyl-CoA ⇌ succinyl-CoA in the cytosol. methylmalonyl-CoA mutase, encoded by UTI89_C3303.
- succinate + CoA + ATP ⇌ succinyl-CoA + ADP + phosphate in the cytosol. succinyl-CoA synthetase beta chain, encoded by UTI89_C0723.

Subsystem: methylaspartate cycle